AGORA2 Enterobacter hormaechei YT2: Biotin metabolism
Organism: Enterobacter hormaechei YT2
20 reactions and 10 genes.

1. 8-amino-7-oxononanoate synthase (AOXSr), EC 2.3.1.47
   L-alanine + H+ + Pimeloyl-CoA ⇌ 8-Amino-7-oxononanoate + CO2 + CoA  (cytosol)

2. adenosylmethionine-8-amino-7-oxononanoate transaminase (AMAOTr), EC 2.6.1.62
   8-Amino-7-oxononanoate + S-Adenosyl-L-methionine ⇌ S-Adenosyl-4-methylthio-2-oxobutanoate + 7,8-Diaminononanoate  (cytosol)
   Genes: 1259823.3.4204.peg

3. dethiobiotin synthase (DBTS), EC 6.3.3.3
   ATP + CO2 + 7,8-Diaminononanoate → ADP + Dethiobiotin + 3 H+ + phosphate  (cytosol)
   Genes: 1259823.3.4200.peg

4. Biotin synthase (BTS4), EC 2.8.1.6
   S-Adenosyl-L-methionine + Dethiobiotin + Sulfur → Biotin + 5-Deoxyadenosine + H+ + L-methionine  (cytosol)
   Genes: 1259823.3.4203.peg

5. 8-amino-7-oxononanoate synthase (pimeloyl-ACP) (AOXSr2), EC 2.3.1.47
   L-alanine + H+ + Pimeloyl-ACP ⇌ 8-Amino-7-oxononanoate + acyl carrier protein + CO2  (cytosol)
   Genes: 1259823.3.peg.4202

6. biotin-[acetyl-CoA-carboxylase] ligase, irreversible (BACCLi), EC 6.2.1.11, 6.3.4.9, 6.3.4.10, 6.3.4.11, 6.3.4.15
   Biotinyl-5-AMP + Diphosphate → ATP + Biotin + H+  (cytosol)
   Genes: g.25881.CDS.3864

7. Biotin sulfoxide reductase (BSORx), EC 1.-.-.-
   d-biotin d-sulfoxide + H+ + NADH → Biotin + H2O + NAD+  (cytosol)
   Genes: g.25881.CDS.1991

8. Biotin sulfoxide reductase (BSORy), EC 1.-.-.-
   d-biotin d-sulfoxide + H+ + NADPH → Biotin + H2O + NADP+  (cytosol)
   Genes: g.25881.CDS.1991

9. biotin-carboxyl-carrier-protein:carbon-dioxide ligase (ADP-forming) (BTNCLi)
   Holocarboxylase (biotin covalent bound to Lys residue of apoC) + ATP + Bicarbonate → ADP + Carboxybiotin-carboxyl-carrier protein + H+ + phosphate  (cytosol)
   Genes: (g.25881.CDS.3200) and (g.25881.CDS.3864) and (g.25881.CDS.2925) and (g.25881.CDS.3864)

10. Biotinidase (Biotin) (BTND1), EC 3.5.1.12
   Biocytin + H2O → Biotin + L-lysine  (cytosol)
   Genes: g.25881.CDS.4016

11. Malonyl-CoA methyltransferase BioC (MALCOAMT), EC 2.1.1.197
   S-Adenosyl-L-methionine + Malonyl-CoA → S-Adenosyl-L-homocysteine + Malonyl-CoA methyl ester  (cytosol)

12. Malonyl-CoA condensation catalyzed by FabH (MALCOACD)
   H+ + Malonyl-[acyl-carrier protein] + Malonyl-CoA methyl ester → 3-ketoglutaryl-ACP methyl ester + CO2 + CoA  (cytosol)

13. 3-ketoacyl-ACP-reductase (FabG) (3OAACPR1)
   3-ketoglutaryl-ACP methyl ester + H+ + NADPH → 3-hydroxyglutaryl-ACP methyl ester + NADP+  (cytosol)

14. 3-hydroxyacyl-ACP-dehydratase (FabZ) (3HACPR1)
   3-hydroxyglutaryl-ACP methyl ester → Enoylglutaryl-ACP methyl ester + H2O  (cytosol)

15. Enoyl-ACP-reductase (FabI) (EACPR1)
   Enoylglutaryl-ACP methyl ester + H+ + NADPH → Glutaryl-ACP methyl ester + NADP+  (cytosol)

16. Glutaryl-ACP condensation catalyzed by FabB or FabF (GACPCD)
   Glutaryl-ACP methyl ester + H+ + Malonyl-[acyl-carrier protein] → 3-ketopimeloyl-ACP methyl ester + acyl carrier protein + CO2  (cytosol)

17. 3-ketoacyl-ACP-reductase (FabG) (3OAACPR2)
   3-ketopimeloyl-ACP methyl ester + H+ + NADPH → 3-hydroxypimeloyl-ACP methyl ester + NADP+  (cytosol)

18. 3-hydroxyacyl-ACP-dehydratase (FabZ) (3HACPR2)
   3-hydroxypimeloyl-ACP methyl ester → Enoylpimeloyl-ACP methyl ester + H2O  (cytosol)

19. Enoyl-ACP-reductase (FabI) (EACPR2)
   Enoylpimeloyl-ACP methyl ester + H+ + NADPH → NADP+ + Pimeloyl-ACP methyl ester  (cytosol)

20. Cleavage of ester from pimeloyl-ACP methyl ester (BioH) (PMACPME), EC 3.1.1.85
   H2O + Pimeloyl-ACP methyl ester → H+ + methanol + Pimeloyl-ACP  (cytosol)
   Genes: 1259823.3.3522_4.peg